One subsystem of ecMycoModel_max (Blanka-Izso/GECKO), a genome-scale metabolic model of Mycobacterium tuberculosis H37Rv: 3 reactions and 1 gene.
The model file names no subsystems; reactions are grouped by the subsystem or pathway that their identifiers have in BiGG, VMH, KEGG or MetaCyc, so a group may be only a fragment of its pathway.

reaction | equation | compartment | EC | gene rule | PMID
4 amino 5 hydroxymethyl 2 methylpyrimidine synthetase | 5-amino-1-(5-phospho-D-ribosyl)imidazole + 2 H+ -> 4-Amino-5-hydroxymethyl-2-methylpyrimidine + Glycolaldehyde + Phosphate | cytosol | - | thiC | -
Thiamin phosphatase | H2O + Thiamin monophosphate -> Phosphate + Thiamin | cytosol | 3.1.3.2 | - | -
Thiaminase | H2O + Thiamin -> 4-Amino-5-hydroxymethyl-2-methylpyrimidine + 4-Methyl-5-(2-hydroxyethyl)-thiazole + H+ | cytosol | 3.5.99.2 | - | -

Subsystem: Thiamine metabolism